bin18.mdl (vicru93/Community-scale-metabolic-modelling-in-AD): Fatty acid biosynthesis
Organism: an organism or community that the file does not name
36 reactions and 26 genes.
The model file names no subsystems; reactions are grouped by the subsystem or pathway that their identifiers have in BiGG, VMH, KEGG or MetaCyc, so a group may be only a fragment of its pathway.

1. (3R)-3-Hydroxybutanoyl-[acyl-carrier-protein] hydro-lyase, EC 2.3.1.85, 4.2.1.61, 4.2.1.59, 2.3.1.86, 4.2.1.58
   (R)-3-Hydroxyoctanoyl-[acyl-carrier protein] ⇌ H2O + (2E)-Octenoyl-[acp]  (cytosol)
   Genes: bin18_SPAdes_re-assembly_contigs.fa_assembly.RAST.CDS.382 and bin18_SPAdes_re-assembly_contigs.fa_assembly.RAST.CDS.382_mRNA
   KEGG R04537; MetaNetX MNXR94888

2. Octanoyl-[acyl-carrier protein]:malonyl-CoA C-acyltransferase(decarboxylating, oxoacyl- and enoyl-reducing), EC 1.3.1.9, 2.3.1.86
   NADH + H+ + (2E)-Octenoyl-[acp] → NAD + Octanoyl-ACP  (cytosol)
   Genes: bin18_SPAdes_re-assembly_contigs.fa_assembly.RAST.CDS.387
   KEGG R04958; MetaNetX MNXR109249

3. Octanoyl-[acyl-carrier protein]:malonyl-[acyl-carrier-protein] C-acyltransferase (decarboxylating), EC 2.3.1.85, 2.3.1.179, 2.3.1.86, 2.3.1.41, 2.3.1.180
   Octanoyl-ACP + Malonyl-acyl-carrierprotein- → CO2 + 3-oxodecanoyl-acp + ACP  (cytosol)
   Genes: (bin18_SPAdes_re-assembly_contigs.fa_assembly.RAST.CDS.388_mRNA and bin18_SPAdes_re-assembly_contigs.fa_assembly.RAST.CDS.388) or (bin18_SPAdes_re-assembly_contigs.fa_assembly.RAST.CDS.383 and bin18_SPAdes_re-assembly_contigs.fa_assembly.RAST.CDS.383_mRNA)
   KEGG R04960; MetaNetX MNXR109251

4. (3R)-3-Hydroxydecanoyl-[acyl-carrier-protein]:NADP+ oxidoreductase, EC 2.3.1.85, 1.1.1.100, 2.3.1.86
   NADP + (R)-3-Hydroxydecanoyl-[acyl-carrier protein] ⇌ NADPH + H+ + 3-oxodecanoyl-acp  (cytosol)
   Genes: bin18_SPAdes_re-assembly_contigs.fa_assembly.RAST.CDS.384
   KEGG R04534; MetaNetX MNXR94941

5. [Acyl-carrier-protein] acetyltransferase
   CoA + H+ + hexadecanoyl-acp ⇌ Palmitoyl-CoA + ACP  (cytosol)
   Genes: bin18_SPAdes_re-assembly_contigs.fa_assembly.RAST.CDS.385_mRNA and bin18_SPAdes_re-assembly_contigs.fa_assembly.RAST.CDS.385
   KEGG R10700; MetaNetX MNXR114020

6. Malonyl-CoA:[acyl-carrier-protein] S-malonyltransferase, EC 2.3.1.85, 2.3.1.39, 2.3.1.86
   H+ + Malonyl-CoA + ACP ⇌ CoA + Malonyl-acyl-carrierprotein-  (cytosol)
   Genes: bin18_SPAdes_re-assembly_contigs.fa_assembly.RAST.CDS.393 and bin18_SPAdes_re-assembly_contigs.fa_assembly.RAST.CDS.393_mRNA and bin18_SPAdes_re-assembly_contigs.fa_assembly.RAST.CDS.385_mRNA and bin18_SPAdes_re-assembly_contigs.fa_assembly.RAST.CDS.385
   Rhea 41795; KEGG R01626; MetaNetX MNXR101421

7. butyryl-[acyl-carrier protein]:malonyl-[acyl-carrier-protein] C-acyltransferase (decarboxylating), EC 2.3.1.85, 2.3.1.179, 2.3.1.86, 2.3.1.41, 2.3.1.180
   Butyryl-ACP + Malonyl-acyl-carrierprotein- → CO2 + 3-Oxohexanoyl-[acp] + ACP  (cytosol)
   Genes: (bin18_SPAdes_re-assembly_contigs.fa_assembly.RAST.CDS.388_mRNA and bin18_SPAdes_re-assembly_contigs.fa_assembly.RAST.CDS.388) or (bin18_SPAdes_re-assembly_contigs.fa_assembly.RAST.CDS.383 and bin18_SPAdes_re-assembly_contigs.fa_assembly.RAST.CDS.383_mRNA)
   Rhea 42251; KEGG R04952; MetaNetX MNXR109245

8. (3R)-3-Hydroxyhexanoyl-[acyl-carrier-protein]:NADP+ oxidoreductase, EC 2.3.1.85, 1.1.1.100, 2.3.1.86
   NADP + D-3-Hydroxyhexanoyl-[acp] ⇌ NADPH + 3-Oxohexanoyl-[acp]  (cytosol)
   Genes: bin18_SPAdes_re-assembly_contigs.fa_assembly.RAST.CDS.384
   KEGG R04953; MetaNetX MNXR122847, MNXR94952

9. acetyl-CoA:[acyl-carrier-protein] S-acetyltransferase, EC 2.3.1.85, 2.3.1.179, 2.3.1.86, 2.3.1.38, 2.3.1.180
   Acetyl-CoA + ACP ⇌ CoA + Acetyl-ACP  (cytosol)
   Genes: bin18_SPAdes_re-assembly_contigs.fa_assembly.RAST.CDS.393 and bin18_SPAdes_re-assembly_contigs.fa_assembly.RAST.CDS.393_mRNA
   KEGG R01624; MetaNetX MNXR95376

10. Acyl-[acyl-carrier-protein]:malonyl-[acyl-carrier-protein] C-acyltransferase (decarboxylating), EC 2.3.1.85, 2.3.1.179, 2.3.1.86, 2.3.1.41, 2.3.1.180
   Malonyl-acyl-carrierprotein- + Acetyl-ACP → CO2 + Acetoacetyl-ACP + ACP  (cytosol)
   Genes: (bin18_SPAdes_re-assembly_contigs.fa_assembly.RAST.CDS.388_mRNA and bin18_SPAdes_re-assembly_contigs.fa_assembly.RAST.CDS.388) or (bin18_SPAdes_re-assembly_contigs.fa_assembly.RAST.CDS.383 and bin18_SPAdes_re-assembly_contigs.fa_assembly.RAST.CDS.383_mRNA)
   KEGG R04355; MetaNetX MNXR100912

11. (3R)-3-Hydroxybutanoyl-[acyl-carrier protein]:NADP+ oxidoreductase, EC 2.3.1.85, 1.1.1.100, 2.3.1.86
   NADP + (R)-3-Hydroxybutanoyl-[acyl-carrier protein] ⇌ NADPH + Acetoacetyl-ACP  (cytosol)
   Genes: bin18_SPAdes_re-assembly_contigs.fa_assembly.RAST.CDS.384
   KEGG R04533; MetaNetX MNXR94951

12. hexanoyl-[acyl-carrier protein]:malonyl-[acyl-carrier-protein] C-acyltransferase (decarboxylating), EC 2.3.1.85, 2.3.1.179, 2.3.1.86, 2.3.1.41, 2.3.1.180
   H+ + Hexanoyl-ACP + Malonyl-acyl-carrierprotein- → CO2 + 3-oxooctanoyl-acp + ACP  (cytosol)
   Genes: (bin18_SPAdes_re-assembly_contigs.fa_assembly.RAST.CDS.388_mRNA and bin18_SPAdes_re-assembly_contigs.fa_assembly.RAST.CDS.388) or (bin18_SPAdes_re-assembly_contigs.fa_assembly.RAST.CDS.383 and bin18_SPAdes_re-assembly_contigs.fa_assembly.RAST.CDS.383_mRNA)
   KEGG R04957; MetaNetX MNXR109248

13. (3R)-3-Hydroxyoctanoyl-[acyl-carrier-protein]:NADP+ oxidoreductase, EC 2.3.1.85, 1.1.1.100, 2.3.1.86
   NADP + (R)-3-Hydroxyoctanoyl-[acyl-carrier protein] ⇌ NADPH + H+ + 3-oxooctanoyl-acp  (cytosol)
   Genes: bin18_SPAdes_re-assembly_contigs.fa_assembly.RAST.CDS.384
   KEGG R04536; MetaNetX MNXR94953

14. FabH, EC 2.3.1.180
   Acetyl-CoA + Malonyl-acyl-carrierprotein- → CoA + CO2 + Acetoacetyl-ACP  (cytosol)
   Genes: bin18_SPAdes_re-assembly_contigs.fa_assembly.RAST.CDS.388
   Rhea 12081, 12083; KEGG R10707; MetaNetX MNXR100913

15. Decanoyl-[acyl-carrier protein]:malonyl-[acyl-carrier-protein] C-acyltransferase (decarboxylating), EC 2.3.1.85, 2.3.1.179, 2.3.1.86, 2.3.1.41, 2.3.1.180
   Decanoyl-ACP + Malonyl-acyl-carrierprotein- → CO2 + 3-oxododecanoyl-acp + ACP  (cytosol)
   Genes: (bin18_SPAdes_re-assembly_contigs.fa_assembly.RAST.CDS.388_mRNA and bin18_SPAdes_re-assembly_contigs.fa_assembly.RAST.CDS.388) or (bin18_SPAdes_re-assembly_contigs.fa_assembly.RAST.CDS.383 and bin18_SPAdes_re-assembly_contigs.fa_assembly.RAST.CDS.383_mRNA)
   KEGG R04963; MetaNetX MNXR109254

16. (3R)-3-Hydroxydodecanoyl-[acyl-carrier-protein]:NADP+ oxidoreductase, EC 2.3.1.85, 1.1.1.100, 2.3.1.86
   NADP + D-3-Hydroxydodecanoyl-[acp] ⇌ NADPH + 3-oxododecanoyl-acp  (cytosol)
   Genes: bin18_SPAdes_re-assembly_contigs.fa_assembly.RAST.CDS.384
   KEGG R04964; MetaNetX MNXR94942, MNXR122850

17. dodecanoyl-[acyl-carrier-protein]:malonyl-[acyl-carrier-protein] C-acyltransferase (decarboxylating), EC 2.3.1.85, 2.3.1.179, 2.3.1.86, 2.3.1.41, 2.3.1.180
   Dodecanoyl-ACP + Malonyl-acyl-carrierprotein- → CO2 + 3-oxotetradecanoyl-acp + ACP  (cytosol)
   Genes: (bin18_SPAdes_re-assembly_contigs.fa_assembly.RAST.CDS.388_mRNA and bin18_SPAdes_re-assembly_contigs.fa_assembly.RAST.CDS.388) or (bin18_SPAdes_re-assembly_contigs.fa_assembly.RAST.CDS.383 and bin18_SPAdes_re-assembly_contigs.fa_assembly.RAST.CDS.383_mRNA)
   KEGG R04726; MetaNetX MNXR109082

18. (3R)-3-Hydroxytetradecanoyl-[acyl-carrier-protein]:NADP+ oxidoreductase, EC 2.3.1.85, 1.1.1.100, 2.3.1.86
   NADP + HMA ⇌ NADPH + 3-oxotetradecanoyl-acp  (cytosol)
   Genes: bin18_SPAdes_re-assembly_contigs.fa_assembly.RAST.CDS.384
   KEGG R04566; MetaNetX MNXR94944

19. Tetradecanoyl-[acyl-carrier protein]:malonyl-[acyl-carrier-protein] C-acyltransferase (decarboxylating), EC 2.3.1.85, 2.3.1.179, 2.3.1.86, 2.3.1.41, 2.3.1.180
   Myristoyl-ACP + Malonyl-acyl-carrierprotein- → CO2 + 3-oxohexadecanoyl-acp + ACP  (cytosol)
   Genes: (bin18_SPAdes_re-assembly_contigs.fa_assembly.RAST.CDS.388_mRNA and bin18_SPAdes_re-assembly_contigs.fa_assembly.RAST.CDS.388) or (bin18_SPAdes_re-assembly_contigs.fa_assembly.RAST.CDS.383 and bin18_SPAdes_re-assembly_contigs.fa_assembly.RAST.CDS.383_mRNA)
   KEGG R04968; MetaNetX MNXR109257

20. (3R)-3-Hydroxypalmitoyl-[acyl-carrier-protein]:NADP+ oxidoreductase, EC 2.3.1.85, 1.1.1.100, 2.3.1.86
   NADP + R-3-hydroxypalmitoyl-acyl-carrierprotein- ⇌ NADPH + 3-oxohexadecanoyl-acp  (cytosol)
   Genes: bin18_SPAdes_re-assembly_contigs.fa_assembly.RAST.CDS.384
   KEGG R04543; MetaNetX MNXR94946

21. biotin-carboxyl-carrier-protein:carbon-dioxide ligase (ADP-forming), EC 6.3.4.14
   ATP + H2CO3 + Holo-[carboxylase] → ADP + Phosphate + H+ + Carboxybiotin-carboxyl-carrier protein  (cytosol)
   Genes: bin18_SPAdes_re-assembly_contigs.fa_assembly.RAST.CDS.1765_mRNA and bin18_SPAdes_re-assembly_contigs.fa_assembly.RAST.CDS.1766 and bin18_SPAdes_re-assembly_contigs.fa_assembly.RAST.CDS.392_mRNA and bin18_SPAdes_re-assembly_contigs.fa_assembly.RAST.CDS.1766_mRNA and bin18_SPAdes_re-assembly_contigs.fa_assembly.RAST.CDS.392 and bin18_SPAdes_re-assembly_contigs.fa_assembly.RAST.CDS.391_mRNA and bin18_SPAdes_re-assembly_contigs.fa_assembly.RAST.CDS.1765 and bin18_SPAdes_re-assembly_contigs.fa_assembly.RAST.CDS.391
   Rhea 13504; KEGG R04385; MetaNetX MNXR96330

22. (3R)-3-Hydroxybutanoyl-[acyl-carrier-protein] hydro-lyase, EC 4.2.1.58
   (R)-3-Hydroxybutanoyl-[acyl-carrier protein] ⇌ H2O + But-2-enoyl-[acyl-carrier protein]  (cytosol)
   Genes: bin18_SPAdes_re-assembly_contigs.fa_assembly.RAST.CDS.382 and bin18_SPAdes_re-assembly_contigs.fa_assembly.RAST.CDS.382_mRNA
   KEGG R04428; MetaNetX MNXR94886

23. Butyryl-[acyl-carrier protein]:malonyl-CoA C-acyltransferase(decarboxylating, oxoacyl- and enoyl-reducing), EC 1.3.1.9, 2.3.1.86
   NADH + 2 H+ + But-2-enoyl-[acyl-carrier protein] → NAD + Butyryl-ACP  (cytosol)
   Genes: bin18_SPAdes_re-assembly_contigs.fa_assembly.RAST.CDS.387
   KEGG R04429; MetaNetX MNXR108883

24. (3R)-3-Hydroxypalmitoyl-[acyl-carrier-protein] hydro-lyase, EC 2.3.1.85, 4.2.1.59, 2.3.1.86, 4.2.1.61
   HMA ⇌ H2O + (2E)-Tetradecenoyl-[acp]  (cytosol)
   Genes: bin18_SPAdes_re-assembly_contigs.fa_assembly.RAST.CDS.382 and bin18_SPAdes_re-assembly_contigs.fa_assembly.RAST.CDS.382_mRNA
   KEGG R04568; MetaNetX MNXR94879

25. Tetradecanoyl-[acyl-carrier protein]:malonyl-CoA C-acyltransferase(decarboxylating, oxoacyl- and enoyl-reducing), EC 1.3.1.9, 2.3.1.86
   NADH + 2 H+ + (2E)-Tetradecenoyl-[acp] → NAD + Myristoyl-ACP  (cytosol)
   Genes: bin18_SPAdes_re-assembly_contigs.fa_assembly.RAST.CDS.387
   KEGG R04966; MetaNetX MNXR109255

26. fatty-acid--CoA ligase (hexadecenoate), peroxisomal
   ATP + CoA + hexadecenoate → PPi + AMP + Hexadecenoyl-CoA  (cytosol)
   Genes: bin18_SPAdes_re-assembly_contigs.fa_assembly.RAST.CDS.1676 and bin18_SPAdes_re-assembly_contigs.fa_assembly.RAST.CDS.1676_mRNA
   MetaNetX MNXR136034

27. (3R)-3-Hydroxybutanoyl-[acyl-carrier-protein] hydro-lyase, EC 2.3.1.85, 4.2.1.59, 4.2.1.58, 2.3.1.86
   D-3-Hydroxyhexanoyl-[acp] ⇌ H2O + (2E)-Hexenoyl-[acp]  (cytosol)
   Genes: bin18_SPAdes_re-assembly_contigs.fa_assembly.RAST.CDS.382 and bin18_SPAdes_re-assembly_contigs.fa_assembly.RAST.CDS.382_mRNA
   KEGG R04954; MetaNetX MNXR94887, MNXR122848

28. Hexanoyl-[acyl-carrier protein]:malonyl-CoA C-acyltransferase(decarboxylating, oxoacyl- and enoyl-reducing), EC 1.3.1.9, 2.3.1.86
   NADH + H+ + (2E)-Hexenoyl-[acp] → NAD + Hexanoyl-ACP  (cytosol)
   Genes: bin18_SPAdes_re-assembly_contigs.fa_assembly.RAST.CDS.387
   KEGG R04955; MetaNetX MNXR109246

29. Palmitate:CoA ligase (AMP-forming), EC 6.2.1.3
   ATP + CoA + Palmitate → PPi + AMP + H+ + Palmitoyl-CoA  (cytosol)
   Genes: bin18_SPAdes_re-assembly_contigs.fa_assembly.RAST.CDS.1676 and bin18_SPAdes_re-assembly_contigs.fa_assembly.RAST.CDS.1676_mRNA
   Rhea 30754; KEGG R01280; MetaNetX MNXR99153

30. (3R)-3-Hydroxybutanoyl-[acyl-carrier-protein] hydro-lyase, EC 2.3.1.85, 4.2.1.61, 4.2.1.60, 4.2.1.59, 2.3.1.86, 4.2.1.58
   D-3-Hydroxydodecanoyl-[acp] ⇌ H2O + (2E)-Dodecenoyl-[acp]  (cytosol)
   Genes: bin18_SPAdes_re-assembly_contigs.fa_assembly.RAST.CDS.382 and bin18_SPAdes_re-assembly_contigs.fa_assembly.RAST.CDS.382_mRNA
   KEGG R04965; MetaNetX MNXR122851, MNXR94877

31. Dodecanoyl-[acyl-carrier protein]:malonyl-CoA C-acyltransferase(decarboxylating, oxoacyl- and enoyl-reducing), EC 1.3.1.9, 2.3.1.86
   NADH + 2 H+ + (2E)-Dodecenoyl-[acp] → NAD + Dodecanoyl-ACP  (cytosol)
   Genes: bin18_SPAdes_re-assembly_contigs.fa_assembly.RAST.CDS.387
   KEGG R04724; MetaNetX MNXR109080

32. Acetyl-CoA:carbon-dioxide ligase (ADP-forming), EC 6.4.1.2
   ATP + Acetyl-CoA + H2CO3 → ADP + Phosphate + H+ + Malonyl-CoA  (cytosol)
   Genes: (bin18_SPAdes_re-assembly_contigs.fa_assembly.RAST.CDS.389_mRNA and bin18_SPAdes_re-assembly_contigs.fa_assembly.RAST.CDS.389) or (bin18_SPAdes_re-assembly_contigs.fa_assembly.RAST.CDS.390_mRNA and bin18_SPAdes_re-assembly_contigs.fa_assembly.RAST.CDS.390)
   Rhea 11309, 11311; KEGG R00742; MetaNetX MNXR95219

33. (3R)-3-Hydroxypalmitoyl-[acyl-carrier-protein] hydro-lyase, EC 2.3.1.85, 2.3.1.86, 4.2.1.61
   R-3-hydroxypalmitoyl-acyl-carrierprotein- ⇌ H2O + (2E)-Hexadecenoyl-[acp]  (cytosol)
   Genes: bin18_SPAdes_re-assembly_contigs.fa_assembly.RAST.CDS.382 and bin18_SPAdes_re-assembly_contigs.fa_assembly.RAST.CDS.382_mRNA
   KEGG R04544; MetaNetX MNXR94881

34. Hexadecanoyl-[acyl-carrier protein]:malonyl-CoA C-acyltransferase(decarboxylating, oxoacyl- and enoyl-reducing), EC 1.3.1.9, 2.3.1.86
   NADH + H+ + (2E)-Hexadecenoyl-[acp] → NAD + hexadecanoyl-acp  (cytosol)
   Genes: bin18_SPAdes_re-assembly_contigs.fa_assembly.RAST.CDS.387
   KEGG R04969; MetaNetX MNXR109258

35. (3R)-3-Hydroxybutanoyl-[acyl-carrier-protein] hydro-lyase, EC 2.3.1.85, 4.2.1.61, 4.2.1.60, 2.3.1.86, 4.2.1.58
   (R)-3-Hydroxydecanoyl-[acyl-carrier protein] ⇌ H2O + H+ + (2E)-Decenoyl-[acp]  (cytosol)
   Genes: bin18_SPAdes_re-assembly_contigs.fa_assembly.RAST.CDS.382 and bin18_SPAdes_re-assembly_contigs.fa_assembly.RAST.CDS.382_mRNA
   KEGG R04535; MetaNetX MNXR94876

36. Decanoyl-[acyl-carrier protein]:malonyl-CoA C-acyltransferase(decarboxylating, oxoacyl- and enoyl-reducing), EC 1.3.1.9, 2.3.1.86
   NADH + 2 H+ + (2E)-Decenoyl-[acp] → NAD + Decanoyl-ACP  (cytosol)
   Genes: bin18_SPAdes_re-assembly_contigs.fa_assembly.RAST.CDS.387
   KEGG R04961; MetaNetX MNXR109252